Photorhabdus_luminescens_subsp._laumondii_TTO1_SEED_model (yw595/SEED): genome-scale metabolic model of Photorhabdus laumondii subsp. laumondii TTO1
File Seed243265.1.xml in the GitHub repository yw595/SEED.

The model has 1376 reactions, 1305 metabolites and 907 genes. Metabolites by compartment: cytosol 1074, extracellular 231.

Subsystems (reactions, genes):
- Reactions with no subsystem: 634, 360
- Exchange and demand reactions: 116, 0
- Fatty Acid Biosynthesis FASII: 34, 25
- Purine conversions: 31, 20
- pyrimidine conversions: 28, 16
- Coenzyme B12 biosynthesis: 25, 15
- Methionine Biosynthesis: 22, 19
- Folate Biosynthesis: 19, 15
- KDO2-Lipid A biosynthesis: 14, 13
- TCA Cycle: 13, 11
- NAD and NADP cofactor biosynthesis global: 13, 11
- Branched-Chain Amino Acid Biosynthesis: 13, 15
- Heme and Siroheme Biosynthesis: 13, 12
- De Novo Purine Biosynthesis: 11, 12
- Mevalonate Branch of Isoprenoid Biosynthesis: 11, 11
- Pyridoxin (Vitamin B6) Biosynthesis: 10, 8
- Coenzyme A Biosynthesis: 10, 9
- Histidine Biosynthesis: 9, 6
- Glutamine, Glutamate, Aspartate and Asparagine Biosynthesis: 9, 11
- Tryptophan synthesis: 9, 8
- Formaldehyde assimilation: Ribulose monophosphate pathway: 9, 9
- Proline, 4-hydroxyproline uptake and utilization: 8, 5
- Ubiquinone Biosynthesis: 8, 9
- Arginine Biosynthesis: 8, 12
- Isoleucine degradation: 8, 11
- Riboflavin, FMN and FAD metabolism: 8, 8
- Menaquinone and Phylloquinone Biosynthesis: 8, 8
- Glycerol and Glycerol-3-phosphate Uptake and Utilization: 8, 6
- Common Pathway For Synthesis of Aromatic Compounds (DAHP synthase to chorismate): 7, 14
- Inositol catabolism: 7, 7
- Cobalamin synthesis: 7, 7
- Lysine Biosynthesis DAP Pathway: 7, 9
- Arginine and Ornithine Degradation: 6, 6
- Methylcitrate cycle: 6, 6
- Inorganic Sulfur Assimilation: 6, 8
- n-Phenylalkanoic acid degradation: 6, 6
- Deoxyribose and Deoxynucleoside Catabolism: 6, 4
- Phenylalanine and Tyrosine Branches from Chorismate: 6, 5
- Aromatic amino acid degradation: 6, 7
- Thiamin biosynthesis: 6, 5
- Pentose phosphate pathway: 5, 4
- Pyruvate metabolism II: acetyl-CoA, acetogenesis from pyruvate: 5, 8
- Glycolysis and Gluconeogenesis: 5, 6
- Proline Synthesis: 5, 4
- Polyamine Metabolism: 5, 6
- Valine degradation: 5, 5
- Glycolate, glyoxylate interconversions: 5, 3
- LOS core oligosaccharide biosynthesis: 5, 7
- D-Galacturonate Utilization: 5, 4
- Pyruvate metabolism I: anaplerotic reactions, PEP: 5, 6
- MLST: 5, 6
- Sialic Acid Metabolism: 4, 4
- Pterin biosynthesis: 4, 2
- Phenylpropionate Degradation: 4, 5
- Methylglyoxal Metabolism: 4, 4
- Leucine Degradation and HMG-CoA Metabolism: 4, 6
- Biotin biosynthesis: 4, 5
- Histidine Degradation: 4, 4
- Threonine and Homoserine Biosynthesis: 4, 5
- Fermentations: Mixed acid: 3, 4
- Ribitol, Xylitol, Arabitol, Mannitol and Sorbitol utilization: 3, 3
- Acetyl-CoA fermentation to Butyrate: 3, 4
- Butanol Biosynthesis: 3, 5
- Isoprenoid Biosynthesis: 3, 2
- Serine Biosynthesis: 3, 4
- Alanine biosynthesis: 3, 6
- Glycine cleavage system: 3, 4
- Sucrose Metabolism: 3, 2
- Pyruvate Alanine Serine Interconversions: 3, 2
- Glyoxylate bypass: 3, 5
- Lactose and Galactose Uptake and Utilization: 3, 3
- Glycerolipid and Glycerophospholipid Metabolism in Bacteria: 3, 4
- Macromolecule biosynthesis: 3, 88
- dTDP-rhamnose synthesis: 2, 3
- Chitin and N-acetylglucosamine utilization: 2, 2
- D-Tagatose and Galactitol Utilization: 2, 4
- D-gluconate and ketogluconates metabolism: 2, 2
- Beta-Glucoside Metabolism: 2, 1
- Threonine anaerobic catabolism gene cluster: 2, 2
- Respiratory dehydrogenases 1: 2, 2
- Choline and Betaine Uptake and Betaine Biosynthesis: 2, 1
- Catechol branch of beta-ketoadipate pathway: 2, 2
- Threonine degradation: 2, 2
- D-ribose utilization: 2, 2
- Carotenoids: 2, 1
- One-carbon metabolism by tetrahydropterines: 2, 2
- Glutathione synthesis: 2, 2
- Central meta-cleavage pathway of aromatic compound degradation: 2, 1
- CMP-N-acetylneuraminate Biosynthesis: 1, 2
- Methicillin resistance in Staphylococci: 1, 1
- Xylose utilization: 1, 1
- Lysine degradation: 1, 1
- Fructose utilization: 1, 1
- Protein Acetylation and Deacetylation in Bacteria: 1, 1
- Biphenyl Degradation: 1, 1
- Di-Inositol-Phosphate biosynthesis: 1, 2
- Protection from Reactive Oxygen Species: 1, 1
- Maltose and Maltodextrin Utilization: 1, 1
- Hexitol degradation: 1, 1
- Calvin-Benson cycle: 1, 2
- Lipid A-Ara4N pathway ( Polymyxin resistance ): 1, 1
- Glu-tRNA(Gln) transamidation: 1, 1
- tRNA modification Archaea Henri: 1, 2
- Siderophore enterobactin biosynthesis and ferric enterbactin transport: 1, 1
- Teichoic and lipoteichoic acids biosynthesis: 1, 1
- Fermentations: Lactate: 1, 1
- Mannose Metabolism: 1, 1
- N-linked Glycosylation in Bacteria: 1, 1
- Phenylalanine synthesis: 1, 1
- Trehalose Uptake and Utilization: 1, 1
- Serine-glyoxylate cycle: 1, 1
- Propanediol utilization: 1, 1
- Formate dehydrogenase: 1, 4
- Ethanolamine utilization: 1, 2
- tRNA processing: 1, 6
- Succinate dehydrogenase: 1, 8
- D-galactarate, D-glucarate and D-glycerate catabolism: 1, 1
- Protocatechuate branch of beta-ketoadipate pathway: 1, 1
- Urea decomposition: 1, 7
- Glyoxylate Synthesis: 1, 1

Biomass reaction Biomass: 34.7965 H2O + 40.1701 ATP + 0.00340879 NAD + 0.00340879 NADP + 0.00340879 CoA + 0.00340879 FAD + 0.00340879 Pyridoxal phosphate + 0.00340879 S-Adenosyl-L-methionine + 0.256013 L-Glutamate + 0.00340879 Heme + 0.00340879 Mn2+ + 0.595803 Glycine + 0.00340879 Zn2+ + 0.500058 L-Alanine + 0.209101 GTP + 0.333546 L-Lysine + 0.234679 L-Aspartate + 0.00340879 GSH + 0.00340879 Sulfate + 0.288275 L-Arginine + 0.129877 CTP + 0.256013 L-Glutamine + 0.209702 L-Serine + 0.00340879 TPP + 0.00340879 Cu2+ + 0.149341 L-Methionine + 0.140267 UTP + 0.00340879 Ca2+ + 0.0551573 L-Tryptophan + 0.180562 L-Phenylalanine + 0.134251 L-Tyrosine + 0.0889802 L-Cysteine + 0.00340879 Tetrahydrofolate + 0.00340879 Cl- + 0.438657 L-Leucine + 0.0134332 dATP + 0.00340879 Putrescine + 0.0926226 L-Histidine + 0.215426 L-Proline + 0.234679 L-Asparagine + 0.00340879 Co2+ + 0.411598 L-Valine + 0.246647 L-Threonine + 0.00340879 Calomide + 0.00340879 10-Formyltetrahydrofolate + 0.00340879 K+ + 0.00340879 Riboflavin + 0.0100618 dGTP + 0.00340879 Mg_Mg + 0.00340879 Spermidine + 0.282551 L-Isoleucine + 0.00340879 5-Methyltetrahydrofolate + 0.0100618 dCTP + 0.0134332 TTP + 0.00340879 Siroheme + 0.0290879 Bactoprenyl diphosphate + 0.00340879 Fe2+ + 0.00340879 fe3 + 0.00340879 ACP + 0.00340879 2-Demethylmenaquinone 8 + 0.0290879 core oligosaccharide lipid A + 0.00340879 Menaquinone 8 + 0.0142006 Phosphatidylglycerol dioctadecanoyl + 0.00340879 Ubiquinone-8 + 0.0290879 Peptidoglycan polymer (n subunits) + 0.0142006 Diisoheptadecanoylphosphatidylglycerol + 0.0142006 Dianteisoheptadecanoylphosphatidylglycerol + 0.0142006 Stearoylcardiolipin (B. subtilis) + 0.0142006 Isoheptadecanoylcardiolipin (B. subtilis) + 0.0142006 Anteisoheptadecanoylcardiolipin (B. subtilis) + Protein biosynthesis + DNA replication + RNA transcription => 40 ADP + 39.9966 Phosphate + 0.602393 PPi + 40 H+ + 0.00340879 Dimethylbenzimidazole + 0.00340879 Cobinamide + Biomass + 0.00340879 apo-ACP + 0.0290879 Peptidoglycan polymer (n-1 subunits)